One subsystem of 2702.487 (emmamglass/bacterialvaginosis_interactions), a genome-scale metabolic model of Gardnerella vaginalis: 20 reactions and 22 genes.
The model file names no subsystems; reactions are grouped by the subsystem or pathway that their identifiers have in BiGG, VMH, KEGG or MetaCyc, so a group may be only a fragment of its pathway.
Identifiers like gva:HMPREF0424_0584 are KEGG genes, often of other species, which seem to stand in for this genome's matching genes.

1. (R)-2-hydroxyacid:NAD+ oxidoreductase, EC 1.1.1.272, 1.1.1.337
   (2R)-3-Sulfolactate + NAD ⇌ NADH + 3-Sulfopyruvate + H+  (cytosol)
   Genes: gva:HMPREF0424_0584

2. L-Cysteate:2-oxoglutarate aminotransferase, EC 2.6.1.1
   L-Cysteate + 2-Oxoglutarate ⇌ L-Glutamate + 3-Sulfopyruvate  (cytosol)
   Genes: gva:HMPREF0424_1220

3. 3-Sulfino-L-Alanine:2-Oxoglutarate Aminotransferase, EC 2.6.1.1
   3-Sulfinoalanine + 2-Oxoglutarate ⇌ 3-Sulfinopyruvate + L-Glutamate  (cytosol)
   Genes: gva:HMPREF0424_1220

4. CGT, EC 2.6.1.1, 2.6.1.3
   L-Glutamate + Mercaptopyruvate ⇌ 2-Oxoglutarate + L-Cysteine  (cytosol)
   Genes: gva:HMPREF0424_1220

5. 3-Mercaptolactate:NAD+ oxidoreductase, EC 1.1.1.27
   3-Mercaptolactate + NAD ⇌ Mercaptopyruvate + NADH + H+  (cytosol)
   Genes: gva:HMPREF0424_0663

6. Serine Acetyltransferase, EC 2.3.1.30
   Acetyl-CoA + L-Serine ⇌ O-Acetyl-L-serine + CoA  (cytosol)
   Genes: mpl:Mpal_1220 or gvg:HMPREF0421_21032

7. Cysteine Synthase, EC 2.5.1.47, 2.5.1.65
   H2S + O-Acetyl-L-serine → Acetate + L-Cysteine  (cytosol)
   Genes: gva:HMPREF0424_0549 or pfla:Pflav_073950

8. L-Serine hydro-lyase (deaminating), EC 4.3.1.17
   L-Serine ⇌ Dehydroalanine + H2O  (cytosol)
   Genes: gva:HMPREF0424_0569

9. Homoserine O-Succinyltransferase, EC 2.3.1.46
   Succinyl-CoA + L-Homoserine → O-Succinyl-L-homoserine + CoA  (cytosol)
   Genes: gva:HMPREF0424_0141

10. Acetyl-CoA:L-homoserine O-acetyltransferase, EC 2.3.1.31
   Acetyl-CoA + L-Homoserine → O-Acetyl-L-homoserine + CoA  (cytosol)
   Genes: gva:HMPREF0424_0141

11. O-Acetyl-L-Homoserine:Hydrogen Sulfide S-(3-Amino-3-Carboxypropyl)Transferase, EC 2.5.1.49, 4.2.99.10
   H2S + O-Acetyl-L-homoserine → Acetate + Homocysteine  (cytosol)
   Genes: gva:HMPREF0424_0640

12. 5-Methyltetrahydropteroyltriglutamate---Homocysteine S-Methyltransferase, EC 2.1.1.14
   Homocysteine + 5-Methyltetrahydropteroyltri-L-glutamate → Tetrahydropteroyltri-L-glutamate + L-Methionine  (cytosol)
   Genes: gva:HMPREF0424_0934

13. Methionine Adenosyltransferase, EC 2.5.1.6
   H2O + ATP + L-Methionine → Phosphate + PPi + S-Adenosyl-L-methionine + H+  (cytosol)
   Genes: gva:HMPREF0424_0913 or geq:CG018_04705

14. DNA (cytosine-5-)-methyltransferase, EC 2.1.1.37
   DNA cytosine + S-Adenosyl-L-methionine ⇌ DNA 5-methylcytosine + S-Adenosyl-homocysteine + H+  (cytosol)
   Genes: lsn:LSA_1p00140 or blau:DQQ01_14690 or ank:AnaeK_3948 or mani:DP067_03585 or gva:HMPREF0424_0535

15. S-Adenosyl-L-homocysteine homocysteinylribohydrolase, EC 3.2.2.9
   H2O + S-Adenosyl-homocysteine ⇌ S-Ribosylhomocysteine + Adenine  (cytosol)
   Genes: gva:HMPREF0424_0220

16. 5'-methylthioadenosine nucleosidase, EC 3.2.2.16, 3.2.2.9
   H2O + 5-Methylthioadenosine ⇌ 5-Methylthio-D-ribose + Adenine  (cytosol)
   Genes: gva:HMPREF0424_0220

17. S-(5-deoxy-D-ribos-5-yl)-L-homocysteine homocysteine-lyase[(4S)-4,5-dihydroxypentan-2,3-dione-forming], EC 4.4.1.21
   S-Ribosylhomocysteine → N-(3-Oxododecanoyl)homoserine lactone + Homocysteine  (cytosol)
   Genes: gva:HMPREF0424_1054

18. 5-Methyltetrahydrofolate:L-homocysteine S-methyltransferase, EC 2.1.1.13
   Homocysteine + 5-Methyltetrahydrofolate ⇌ L-Methionine + Tetrahydrofolate  (cytosol)
   Genes: daa:AKL17_2636

19. Putrescine Aminopropyltransferase, EC 2.5.1.16
   S-Adenosylmethioninamine + Putrescine ⇌ 5-Methylthioadenosine + Spermidine + H+  (cytosol)
   Genes: dat:HRM2_06250

20. S-Adenosylmethioninamine:Spermidine 3-Aminopropyltransferase, EC 2.5.1.16, 2.5.1.22
   Spermine + H+ + 5-Methylthioadenosine ⇌ Spermidine + S-Adenosylmethioninamine  (cytosol)
   Genes: dat:HRM2_06250

Genes: lsn:LSA_1p00140, blau:DQQ01_14690, ank:AnaeK_3948, mani:DP067_03585, gva:HMPREF0424_0535, gva:HMPREF0424_0584, gva:HMPREF0424_0663, gva:HMPREF0424_0913, geq:CG018_04705, mpl:Mpal_1220, gvg:HMPREF0421_21032, gva:HMPREF0424_0569, gva:HMPREF0424_0549, pfla:Pflav_073950, gva:HMPREF0424_1220, dat:HRM2_06250, gva:HMPREF0424_0141, gva:HMPREF0424_0934, gva:HMPREF0424_0640, gva:HMPREF0424_1054, gva:HMPREF0424_0220, daa:AKL17_2636

Subsystem: Cysteine and methionine metabolism